Pyrimidine metabolism in Saccharomyces cerevisiae
Subsystem of Lahtvee2016 - Automatically generated model for S. cerevisiae - temp38_2 (BioModels MODEL1511100029), a genome-scale metabolic model of Saccharomyces cerevisiae. It holds 23 reactions.

- cytidine + H2O → uridine + NH3 in the cytosol. Cytidine deaminase (EC 3.5.4.5), no gene assigned.
- deoxycytidine + H2O → deoxyuridine + NH3 in the cytosol. Cytidine deaminase (EC 3.5.4.5), no gene assigned.
- deoxyuridine + phosphate ⇌ uracil + 2-deoxyribose 1-phosphate in the cytosol. Purine nucleoside phosphorylase (EC 2.4.2.1), no gene assigned.
- thymidine + phosphate ⇌ 2-deoxyribose 1-phosphate + thymine in the cytosol. Purine nucleoside phosphorylase (EC 2.4.2.1), no gene assigned.
- uracil + 5-phospho-alpha-D-ribose 1-diphosphate → UMP + diphosphate in the cytosol. Uracil phosphoribosyltransferase (EC 2.4.2.9), no gene assigned.
- ATP + UMP ⇌ ADP + UDP in the cytosol. Uridylate kinase (EC 2.7.4.-), no gene assigned.
- ATP + deoxyuridine → ADP + dUMP in the cytosol. Thymidine (deoxyuridine) kinase (EC 2.7.1.21), no gene assigned.
- 5,10-methylenetetrahydrofolate + dUMP → dTMP + dihydrofolate in the cytosol. Thymidylate synthase (EC 2.1.1.45), no gene assigned.
- dTMP + ATP ⇌ ADP + dTDP in the cytosol. Thymidylate kinase (EC 2.7.4.9), no gene assigned.
- dUTP + H2O → dUMP + diphosphate in the cytosol. Deoxyuridine 5'-triphosphate nucleotidohydrolase (EC 3.6.1.23), no gene assigned.
- cytosine + H2O → uracil + NH3 in the cytosol. Cytosine deaminase (EC 3.5.4.1), no gene assigned.
- NADPH + oxidized thioredoxin → NADP(+) + reduced thioredoxin in the cytosol. Thioredoxin reductase 1 (EC 1.8.1.9), no gene assigned.
- thymidine + ATP → dTMP + ADP in the cytosol. Thymidine (deoxyuridine) kinase (EC 2.7.1.21), no gene assigned.
- ATP + dCMP ⇌ ADP + dCDP in the cytosol. Cytidylate kinase (EC 2.7.4.14), no gene assigned.
- ATP + CMP ⇌ ADP + CDP in the cytosol. Cytidylate kinase (EC 2.7.4.14), no gene assigned.
- ATP + L-glutamine + UTP + H2O → ADP + L-glutamate + CTP + phosphate in the cytosol. CTP synthase 1 (EC 6.3.4.2), no gene assigned.
- L-aspartate + carbamoyl phosphate → N-carbamoyl-L-aspartate + phosphate in the cytosol. Aspartate carbamoyltransferase (EC 2.1.3.2), no gene assigned.
- N-carbamoyl-L-aspartate ⇌ (S)-dihydroorotate + H2O in the cytosol. Dihydroorotase (EC 3.5.2.3), no gene assigned.
- (S)-dihydroorotate + O2 ⇌ orotate + hydrogen peroxide in the cytosol. Dihydroorotate dehydrogenase (EC 1.3.3.1), no gene assigned.
- 5-phospho-alpha-D-ribose 1-diphosphate + orotate ⇌ orotidine 5'-phosphate + diphosphate in the cytosol. Orotate phosphoribosyltransferase 2 (EC 2.4.2.10), no gene assigned.
- orotidine 5'-phosphate → UMP + CO2 in the cytosol. Orotidine 5'-phosphate decarboxylase (EC 4.1.1.23), no gene assigned.
- ubiquinone-9 [mitochondria] + (S)-dihydroorotate [cytosol] ⇌ orotate [cytosol] + ubiquinol-9 [mitochondria]. Dihydroorotate dehydrogenase (EC 1.3.3.1), no gene assigned.
- ATP + UTP + NH3 → ADP + CTP + phosphate in the cytosol. CTP synthase 1 (EC 6.3.4.2), no gene assigned.